A KEGG organism pathway
Organism: Metamycoplasma salivarium (Prokaryotes > Bacteria > Mycoplasmatota > Metamycoplasma)
Genes are placed on KEGG's reference pathway by orthology. The organism may not use every step.

[Reaction sequence 1 (genes listed for only part of it)]
1) UMP <=> UDP. ATP + UMP <=> ADP + UDP (R00158, EC 2.7.4.22). Catalysed by uridylate kinase: pyrH_2 (NCTC10113_01347).
2) UDP <=> UTP. Reaction R00156. No gene is listed for this step.
3) UTP => CTP. ATP + UTP + Ammonia <=> ADP + Orthophosphate + CTP (R00571, EC 6.3.4.2). Catalysed by CTP synthase: pyrG_2 (NCTC10113_01069). Alternatively: ATP + UTP + L-Glutamine + H2O <=> ADP + Orthophosphate + CTP + L-Glutamate (R00573, EC 6.3.4.2). Catalysed by CTP synthase: pyrG_2.
4) CTP <=> CDP. Reaction R00570. No gene is listed for this step.

[Further reactions]
  dTMP => dTDP. ATP + dTMP <=> ADP + dTDP (R02094, EC 2.7.4.9). Catalysed by dTMP kinase: tmk_2 (NCTC10113_01168).
  Inosine <=> Hypoxanthine. Inosine + Orthophosphate <=> Hypoxanthine + alpha-D-Ribose 1-phosphate (R01863, EC 2.4.2.1). Catalysed by purine-nucleoside phosphorylase: deoD_2 (NCTC10113_00983).
  AMP <=> ADP. ATP + AMP <=> 2 ADP (R00127, EC 2.7.4.3). Catalysed by adenylate kinase: adk_2 (NCTC10113_00961).
  GMP <=> GDP. ATP + GMP <=> ADP + GDP (R00332, EC 2.7.4.8). Catalysed by guanylate kinase: gmk_2 (NCTC10113_01389).
  Guanosine <=> Guanine. Guanosine + Orthophosphate <=> Guanine + alpha-D-Ribose 1-phosphate (R02147, EC 2.4.2.1). Catalysed by purine-nucleoside phosphorylase: deoD_2.
  Adenine <=> AMP. AMP + Diphosphate <=> Adenine + 5-Phospho-alpha-D-ribose 1-diphosphate (R00190, EC 2.4.2.7). Catalysed by adenine phosphoribosyltransferase: apt_2 (NCTC10113_01034).
  Hypoxanthine => IMP. IMP + Diphosphate <=> Hypoxanthine + 5-Phospho-alpha-D-ribose 1-diphosphate (R01132, EC 2.4.2.8). Catalysed by hypoxanthine phosphoribosyltransferase: hpt_2 (NCTC10113_01031).
  Deoxyguanosine <=> Guanine. Deoxyguanosine + Orthophosphate <=> Guanine + 2-Deoxy-D-ribose 1-phosphate (R01969, EC 2.4.2.1). Catalysed by purine-nucleoside phosphorylase: deoD_2.
  Guanine => GMP. GMP + Diphosphate <=> Guanine + 5-Phospho-alpha-D-ribose 1-diphosphate (R01229, EC 2.4.2.8). Catalysed by hypoxanthine phosphoribosyltransferase: hpt_2.
  dGMP <=> dGDP. ATP + dGMP <=> ADP + dGDP (R02090, EC 2.7.4.8). Catalysed by guanylate kinase: gmk_2.
  Uracil => UMP. UMP + Diphosphate <=> Uracil + 5-Phospho-alpha-D-ribose 1-diphosphate (R00966, EC 2.4.2.9). Catalysed by uracil phosphoribosyltransferase: upp_2 (NCTC10113_00980).
  Uridine <=> Uracil. Uridine + Orthophosphate <=> Uracil + alpha-D-Ribose 1-phosphate (R01876, EC 2.4.2.2). Catalysed by pyrimidine-nucleoside phosphorylase: pdp_2 (NCTC10113_00982).
  CMP <=> CDP. ATP + CMP <=> ADP + CDP (R00512, EC 2.7.4.25). Catalysed by CMP/dCMP kinase: cmk_2 (NCTC10113_01083).
  Cytidine => Uridine. Cytidine + H2O <=> Uridine + Ammonia (R01878, EC 3.5.4.5). Catalysed by cytidine deaminase: cdd (NCTC10113_00994).
  Cytidine <=> Cytosine. Cytidine + Orthophosphate <=> Cytosine + alpha-D-Ribose 1-phosphate (R02296, EC 2.4.2.2). Catalysed by pyrimidine-nucleoside phosphorylase: pdp_2.
  dUMP => dUDP. ATP + dUMP <=> ADP + dUDP (R02098, EC 2.7.4.9). Catalysed by dTMP kinase: tmk_2.
  Deoxyuridine => dUMP. ATP + Deoxyuridine <=> ADP + dUMP (R02099, EC 2.7.1.21). Catalysed by thymidine kinase: tdk_2 (NCTC10113_01164).
  dCMP <=> dCDP. ATP + dCMP <=> ADP + dCDP (R01665, EC 2.7.4.25). Catalysed by CMP/dCMP kinase: cmk_2.
  Deoxycytidine => Deoxyuridine. Deoxycytidine + H2O <=> Deoxyuridine + Ammonia (R02485, EC 3.5.4.5). Catalysed by cytidine deaminase: cdd.
  Thymidine => dTMP. ATP + Thymidine <=> ADP + dTMP (R01567, EC 2.7.1.21). Catalysed by thymidine kinase: tdk_2.
  Thymidine <=> Thymine. Thymidine + Orthophosphate <=> Thymine + 2-Deoxy-D-ribose 1-phosphate (R01570, EC 2.4.2.2). Catalysed by pyrimidine-nucleoside phosphorylase: pdp_2.
  Adenosine <=> Adenine. Adenosine + Orthophosphate <=> Adenine + alpha-D-Ribose 1-phosphate (R01561, EC 2.4.2.1). Catalysed by purine-nucleoside phosphorylase: deoD_2.
  Xanthine => Xanthosine 5'-phosphate. Xanthosine 5'-phosphate + Diphosphate <=> Xanthine + 5-Phospho-alpha-D-ribose 1-diphosphate (R02142, EC 2.4.2.8). Catalysed by hypoxanthine phosphoribosyltransferase: hpt_2.
  Xanthosine <=> Xanthine. Xanthosine + Orthophosphate <=> Xanthine + alpha-D-Ribose 1-phosphate (R02297, EC 2.4.2.1). Catalysed by purine-nucleoside phosphorylase: deoD_2.
  Deoxyinosine <=> Hypoxanthine. Deoxyinosine + Orthophosphate <=> Hypoxanthine + 2-Deoxy-D-ribose 1-phosphate (R02748, EC 2.4.2.1). Catalysed by purine-nucleoside phosphorylase: deoD_2.
  dAMP <=> dADP. ATP + dAMP <=> ADP + dADP (R01547, EC 2.7.4.3). Catalysed by adenylate kinase: adk_2.
  Deoxyadenosine <=> Adenine. Deoxyadenosine + Orthophosphate <=> Adenine + 2-Deoxy-D-ribose 1-phosphate (R02557, EC 2.4.2.1). Catalysed by purine-nucleoside phosphorylase: deoD_2.

Name of this pathway: Nucleotide metabolism - Metamycoplasma salivarium
KEGG pathway msai01232
Class: Pathway map
